A KEGG organism pathway
Organism: Fomitiporia mediterranea (Eukaryotes > Fungi > Basidiomycetes > Agaricomycetes) (part 4 of 9)
Derived from the reference map by orthology, which does not show that the pathway is active here.

[Reaction sequence 55]
6) (GlcN)1 (Ino(acyl)-P)1 (Man)2 <=> (GlcN)1 (Ino(acyl)-P)1 (Man)2 (EtN)1 (P)1. G13128 + Phosphatidylethanolamine <=> G00148 + 1,2-Diacyl-sn-glycerol (R12351, EC 2.7.-.-). Catalysed by GPI ethanolamine phosphate transferase 1: FOMMEDRAFT_102784.
7) (GlcN)1 (Ino(acyl)-P)1 (Man)2 (EtN)1 (P)1 <=> (GlcN)1 (Ino(acyl)-P)1 (Man)3 (EtN)1 (P)1. Dolichyl phosphate D-mannose + G00148 <=> Dolichyl phosphate + G00149 (R05922, EC 2.4.1.-). Catalysed by GPI mannosyltransferase 3: FOMMEDRAFT_145241.
8) (GlcN)1 (Ino(acyl)-P)1 (Man)3 (EtN)1 (P)1 <=> (GlcN)1 (Ino(acyl)-P)1 (Man)3 (EtN)2 (P)2. Phosphatidylethanolamine + G00149 <=> 1,2-Diacyl-sn-glycerol + G13044 (R08107, EC 2.7.-.-). Catalysed by GPI ethanolamine phosphate transferase 2/3 subunit F: FOMMEDRAFT_150179; GPI ethanolamine phosphate transferase 3 subunit O: FOMMEDRAFT_112989.
9) (GlcN)1 (Ino(acyl)-P)1 (Man)3 (EtN)2 (P)2 <=> (GlcN)1 (Ino(acyl)-P)1 (Man)3 (EtN)3 (P)3. Phosphatidylethanolamine + G13044 <=> 1,2-Diacyl-sn-glycerol + G13152 (R12702, EC 2.7.-.-). Catalysed by GPI ethanolamine phosphate transferase 2/3 subunit F: FOMMEDRAFT_150179.

[Reaction sequence 56 (genes listed for only part of it)]
1) L-Leucine <=> 4-Methyl-2-oxopentanoate. L-Leucine + 2-Oxoglutarate <=> 4-Methyl-2-oxopentanoate + L-Glutamate (R01090, EC 2.6.1.42). Catalysed by branched-chain amino acid aminotransferase: FOMMEDRAFT_140109, FOMMEDRAFT_146435.
2) 4-Methyl-2-oxopentanoate + Enzyme N6-(lipoyl)lysine => [Dihydrolipoyllysine-residue (2-methylpropanoyl)transferase] S-(3-methylbutanoyl)dihydrolipoyllysine. 4-Methyl-2-oxopentanoate + Thiamin diphosphate <=> 3-Methyl-1-hydroxybutyl-ThPP + CO2 (R07601, EC 1.2.4.4). Catalysed by 2-oxoisovalerate dehydrogenase E1 component subunit alpha: FOMMEDRAFT_23980; 2-oxoisovalerate dehydrogenase E1 component subunit beta: FOMMEDRAFT_157491. Then: 3-Methyl-1-hydroxybutyl-ThPP + Enzyme N6-(lipoyl)lysine <=> [Dihydrolipoyllysine-residue (2-methylpropanoyl)transferase] S-(3-methylbutanoyl)dihydrolipoyllysine + Thiamin diphosphate (R07602, EC 1.2.4.4). Catalysed by 2-oxoisovalerate dehydrogenase E1 component subunit alpha: FOMMEDRAFT_23980; 2-oxoisovalerate dehydrogenase E1 component subunit beta: FOMMEDRAFT_157491.
3) [Dihydrolipoyllysine-residue (2-methylpropanoyl)transferase] S-(3-methylbutanoyl)dihydrolipoyllysine <=> 3-Methylbutanoyl-CoA + Enzyme N6-(dihydrolipoyl)lysine. 3-Methylbutanoyl-CoA + Enzyme N6-(dihydrolipoyl)lysine <=> CoA + [Dihydrolipoyllysine-residue (2-methylpropanoyl)transferase] S-(3-methylbutanoyl)dihydrolipoyllysine (R04097, EC 2.3.1.168). Catalysed by 2-oxoisovalerate dehydrogenase E2 component (dihydrolipoyl transacylase): FOMMEDRAFT_140490.
4) Enzyme N6-(dihydrolipoyl)lysine <=> Enzyme N6-(lipoyl)lysine. Reaction R07618 (FOMMEDRAFT_120573), as in step 6 of reaction sequence 3.
5) From the product of step 3: 3-Methylbutanoyl-CoA <=> 3-Methylcrotonyl-CoA. 3-Methylbutanoyl-CoA + FAD <=> 3-Methylcrotonyl-CoA + FADH2 (R04095, EC 1.3.8.4, 1.3.8.7). Catalysed by acyl-CoA dehydrogenase: FOMMEDRAFT_125712, FOMMEDRAFT_131175; isovaleryl-CoA dehydrogenase: FOMMEDRAFT_109454.
6) 3-Methylcrotonyl-CoA <=> 3-Methylglutaconyl-CoA. ATP + 3-Methylcrotonyl-CoA + HCO3- <=> ADP + Orthophosphate + 3-Methylglutaconyl-CoA (R04138, EC 6.4.1.4). Catalysed by 3-methylcrotonyl-CoA carboxylase alpha subunit: FOMMEDRAFT_114069; 3-methylcrotonyl-CoA carboxylase beta subunit: FOMMEDRAFT_114253.
7) 3-Methylglutaconyl-CoA <=> (S)-3-Hydroxy-3-methylglutaryl-CoA. Reaction R02085. No gene is listed for this step.
8) (S)-3-Hydroxy-3-methylglutaryl-CoA <=> Acetoacetate. (S)-3-Hydroxy-3-methylglutaryl-CoA <=> Acetyl-CoA + Acetoacetate (R01360, EC 4.1.3.4). Catalysed by hydroxymethylglutaryl-CoA lyase: FOMMEDRAFT_109091.

[Reaction sequence 57 (genes listed for only part of it)]
1) L-Aspartate <=> 4-Phospho-L-aspartate. Reaction R00480 (FOMMEDRAFT_165962), as in step 1 of reaction sequence 15.
2) 4-Phospho-L-aspartate <=> L-Aspartate 4-semialdehyde. Reaction R02291 (FOMMEDRAFT_89545), as in step 2 of reaction sequence 15.
3) L-Aspartate 4-semialdehyde <=> L-Homoserine. Reaction R01773 (FOMMEDRAFT_143345), as in step 3 of reaction sequence 15. Alternatively: Reaction R01775 (FOMMEDRAFT_143345), as in step 3 of reaction sequence 15.
4) L-Homoserine <=> O-Succinyl-L-homoserine. Succinyl-CoA + L-Homoserine <=> CoA + O-Succinyl-L-homoserine (R01777, EC 2.3.1.46). Catalysed by homoserine O-acetyltransferase/O-succinyltransferase: FOMMEDRAFT_19502.
5) O-Succinyl-L-homoserine <=> L-Cystathionine. O-Succinyl-L-homoserine + L-Cysteine <=> L-Cystathionine + Succinate (R03260, EC 2.5.1.48). Catalysed by cystathionine gamma-synthase: FOMMEDRAFT_24166.
6) From the product of step 3: L-Homoserine <=> O-Phospho-L-homoserine. Reaction R01771 (FOMMEDRAFT_19476), as in step 4 of reaction sequence 15.
7) O-Phospho-L-homoserine <=> L-Cystathionine. Reaction R13363. No gene is listed for this step.
8) L-Cystathionine <=> L-Homocysteine. Reaction R01286. No gene is listed for this step.
9) L-Homocysteine <=> L-Methionine. 5-Methyltetrahydropteroyltri-L-glutamate + L-Homocysteine <=> Tetrahydropteroyltri-L-glutamate + L-Methionine (R04405, EC 2.1.1.14). Catalysed by 5-methyltetrahydropteroyltriglutamate--homocysteine methyltransferase: FOMMEDRAFT_141836.

[Reaction sequence 58 (genes listed for only part of it)]
1) D-Ribulose 1,5-bisphosphate <=> 2-Phosphoglycolate + 3-Phospho-D-glycerate. Reaction R03140. No gene is listed for this step.
2) 2-Phosphoglycolate <=> Glycolate. Reaction R01334. No gene is listed for this step.
3) Glycolate + Oxygen <=> Glyoxylate + Hydrogen peroxide. Reaction R00475. No gene is listed for this step.
4) Hydrogen peroxide => Oxygen. 2 Hydrogen peroxide <=> Oxygen + 2 H2O (R00009, EC 1.11.1.6). Catalysed by catalase: FOMMEDRAFT_167553, FOMMEDRAFT_74816.
5) From the product of step 3: Glyoxylate + L-Glutamate <=> 2-Oxoglutarate + Glycine. Glycine + 2-Oxoglutarate <=> Glyoxylate + L-Glutamate (R00372, EC 2.6.1.44). Catalysed by alanine-glyoxylate transaminase / serine-glyoxylate transaminase / serine-pyruvate transaminase: FOMMEDRAFT_16209.
* Alternative to step 5: Glyoxylate <=> Glycine. L-Alanine + Glyoxylate <=> Pyruvate + Glycine (R00369, EC 2.6.1.44). Catalysed by alanine-glyoxylate transaminase / serine-glyoxylate transaminase / serine-pyruvate transaminase: FOMMEDRAFT_16209.
6) Glycine <=> L-Serine. Reaction R00945 (FOMMEDRAFT_152857), as in step 1 of reaction sequence 19.
7) L-Serine + Glyoxylate <=> Hydroxypyruvate + Glycine (R00588, EC 2.6.1.45). Catalysed by alanine-glyoxylate transaminase / serine-glyoxylate transaminase / serine-pyruvate transaminase: FOMMEDRAFT_16209.
8) Hydroxypyruvate <=> D-Glycerate. D-Glycerate + NAD+ <=> Hydroxypyruvate + NADH + H+ (R01388, EC 1.1.1.26, 1.1.1.81). Catalysed by glyoxylate reductase: FOMMEDRAFT_25295; glyoxylate/hydroxypyruvate reductase: FOMMEDRAFT_92415. Alternatively: D-Glycerate + NADP+ <=> Hydroxypyruvate + NADPH + H+ (R01392, EC 1.1.1.79, 1.1.1.81). Catalysed by glyoxylate/hydroxypyruvate reductase: FOMMEDRAFT_92415.
9) D-Glycerate <=> 3-Phospho-D-glycerate. ATP + D-Glycerate <=> ADP + 3-Phospho-D-glycerate (R01514, EC 2.7.1.31). Catalysed by D-glycerate 3-kinase: FOMMEDRAFT_101486.
10) From the product of step 7: Glycine <=> Ammonia. Reaction R01221 (FOMMEDRAFT_96005, FOMMEDRAFT_120573, FOMMEDRAFT_92846, FOMMEDRAFT_19206), as in step 4 of reaction sequence 28.

[Reaction sequence 59 (genes listed for only part of it)]
1) L-Methionine <=> S-Adenosyl-L-methionine. Reaction R00177 (FOMMEDRAFT_17933, FOMMEDRAFT_31383), as in step 1 of reaction sequence 26.
2) S-Adenosyl-L-methionine <=> S-Adenosylmethioninamine. S-Adenosyl-L-methionine + H+ <=> S-Adenosylmethioninamine + CO2 (R00178, EC 4.1.1.50). Catalysed by S-adenosylmethionine decarboxylase: FOMMEDRAFT_140976.
3) S-Adenosylmethioninamine <=> 5'-Methylthioadenosine. S-Adenosylmethioninamine + Putrescine <=> 5'-Methylthioadenosine + Spermidine (R01920, EC 2.5.1.16). Catalysed by spermidine synthase / saccharopine dehydrogenase (NADP+, L-glutamate-forming): FOMMEDRAFT_112965.
4) 5'-Methylthioadenosine <=> 5-Methylthio-D-ribose. Reaction R01401. No gene is listed for this step.
5) 5-Methylthio-D-ribose <=> S-Methyl-5-thio-D-ribose 1-phosphate. Reaction R04143. No gene is listed for this step.
* Alternative to steps 4-5: 5'-Methylthioadenosine <=> S-Methyl-5-thio-D-ribose 1-phosphate. 5'-Methylthioadenosine + Orthophosphate <=> Adenine + S-Methyl-5-thio-D-ribose 1-phosphate (R01402, EC 2.4.2.28). Catalysed by 5'-methylthioadenosine phosphorylase: FOMMEDRAFT_125127.
6) S-Methyl-5-thio-D-ribose 1-phosphate <=> S-Methyl-5-thio-D-ribulose 1-phosphate (R04420, EC 5.3.1.23). Catalysed by methylthioribose-1-phosphate isomerase: FOMMEDRAFT_85082.
7) S-Methyl-5-thio-D-ribulose 1-phosphate <=> 2,3-Diketo-5-methylthiopentyl-1-phosphate. S-Methyl-5-thio-D-ribulose 1-phosphate <=> 2,3-Diketo-5-methylthiopentyl-1-phosphate + H2O (R07392, EC 4.2.1.109). Catalysed by methylthioribulose-1-phosphate dehydratase: FOMMEDRAFT_171470.
8) 2,3-Diketo-5-methylthiopentyl-1-phosphate <=> 2-Hydroxy-3-keto-5-methylthiopentenyl-1-phosphate. Reaction R07393. No gene is listed for this step.
9) 2-Hydroxy-3-keto-5-methylthiopentenyl-1-phosphate <=> 1,2-Dihydroxy-5-(methylthio)pent-1-en-3-one. Reaction R07394. No gene is listed for this step.
10) 1,2-Dihydroxy-5-(methylthio)pent-1-en-3-one <=> 4-Methylthio-2-oxobutanoic acid. 1,2-Dihydroxy-5-(methylthio)pent-1-en-3-one + Oxygen <=> 4-Methylthio-2-oxobutanoic acid + Formate (R07364, EC 1.13.11.54). Catalysed by 1,2-dihydroxy-3-keto-5-methylthiopentene dioxygenase: FOMMEDRAFT_112073.
11) 4-Methylthio-2-oxobutanoic acid => L-Methionine. Reaction R07396 or R12507. No gene is listed for this step.

[Reaction sequence 60 (genes listed for only part of it)]
1) L-Glutamate <=> L-Glutamyl-tRNA(Glu). tRNA(Glu) + L-Glutamate + ATP <=> L-Glutamyl-tRNA(Glu) + Diphosphate + AMP (R05578, EC 6.1.1.17). Catalysed by glutamyl-tRNA synthetase: FOMMEDRAFT_146447, FOMMEDRAFT_96722.
2) L-Glutamyl-tRNA(Glu) <=> (S)-4-Amino-5-oxopentanoate. Reaction R04109. No gene is listed for this step.
3) (S)-4-Amino-5-oxopentanoate <=> 5-Aminolevulinate. Reaction R02272. No gene is listed for this step.
4) 5-Aminolevulinate <=> Porphobilinogen. 2 5-Aminolevulinate <=> Porphobilinogen + 2 H2O (R00036, EC 4.2.1.24). Catalysed by porphobilinogen synthase: FOMMEDRAFT_107929.
5) Porphobilinogen <=> Hydroxymethylbilane. 4 Porphobilinogen + H2O <=> Hydroxymethylbilane + 4 Ammonia (R00084, EC 2.5.1.61). Catalysed by hydroxymethylbilane synthase: FOMMEDRAFT_107232.
6) Hydroxymethylbilane <=> Uroporphyrinogen III. Reaction R03165. No gene is listed for this step.
7) Uroporphyrinogen III <=> Coproporphyrinogen III. Uroporphyrinogen III <=> Coproporphyrinogen III + 4 CO2 (R03197, EC 4.1.1.37). Catalysed by uroporphyrinogen decarboxylase: FOMMEDRAFT_135147.
8) Coproporphyrinogen III <=> Protoporphyrinogen IX. Coproporphyrinogen III + Oxygen <=> Protoporphyrinogen IX + 2 CO2 + 2 H2O (R03220, EC 1.3.3.3). Catalysed by coproporphyrinogen III oxidase: FOMMEDRAFT_23633.
9) Protoporphyrinogen IX <=> Protoporphyrin. Protoporphyrinogen IX + 3 Oxygen <=> Protoporphyrin + 3 Hydrogen peroxide (R03222, EC 1.3.3.4). Catalysed by protoporphyrinogen/coproporphyrinogen III oxidase: FOMMEDRAFT_90278.
10) Protoporphyrin <=> Heme. Protoporphyrin + Fe2+ <=> Heme + 2 H+ (R00310, EC 4.98.1.1). Catalysed by protoporphyrin/coproporphyrin ferrochelatase: FOMMEDRAFT_84570.

[Reaction sequence 61 (genes listed for only part of it)]
1) GTP <=> 2,5-Diamino-6-(5-phospho-D-ribosylamino)pyrimidin-4(3H)-one. GTP + 4 H2O <=> Formate + 2,5-Diamino-6-(5-phospho-D-ribosylamino)pyrimidin-4(3H)-one + 2 Orthophosphate (R00425, EC 3.5.4.25). Catalysed by GTP cyclohydrolase II: FOMMEDRAFT_110472.
2) 2,5-Diamino-6-(5-phospho-D-ribosylamino)pyrimidin-4(3H)-one => 2,5-Diamino-6-(5-phospho-D-ribitylamino)pyrimidin-4(3H)-one. 2,5-Diamino-6-(5-phospho-D-ribosylamino)pyrimidin-4(3H)-one + NADH + H+ <=> 2,5-Diamino-6-(5-phospho-D-ribitylamino)pyrimidin-4(3H)-one + NAD+ (R09375, EC 1.1.1.302). Catalysed by 2,5-diamino-6-(ribosylamino)-4(3H)-pyrimidinone 5'-phosphate reductase: FOMMEDRAFT_106736. Alternatively: 2,5-Diamino-6-(5-phospho-D-ribosylamino)pyrimidin-4(3H)-one + NADPH + H+ <=> 2,5-Diamino-6-(5-phospho-D-ribitylamino)pyrimidin-4(3H)-one + NADP+ (R09376, EC 1.1.1.302). Catalysed by 2,5-diamino-6-(ribosylamino)-4(3H)-pyrimidinone 5'-phosphate reductase: FOMMEDRAFT_106736.
3) 2,5-Diamino-6-(5-phospho-D-ribitylamino)pyrimidin-4(3H)-one <=> 5-Amino-6-(5'-phospho-D-ribitylamino)uracil. Reaction R09377. No gene is listed for this step.
4) 5-Amino-6-(5'-phospho-D-ribitylamino)uracil <=> 5-Amino-6-(1-D-ribitylamino)uracil. Reaction R07280. No gene is listed for this step.
5) New starting compound: D-Ribulose 5-phosphate <=> L-3,4-Dihydroxybutan-2-one 4-phosphate. D-Ribulose 5-phosphate <=> L-3,4-Dihydroxybutan-2-one 4-phosphate + Formate (R07281, EC 4.1.99.12). Catalysed by 3,4-dihydroxy 2-butanone 4-phosphate synthase: FOMMEDRAFT_20987.
6) 5-Amino-6-(1-D-ribitylamino)uracil + L-3,4-Dihydroxybutan-2-one 4-phosphate <=> 6,7-Dimethyl-8-(D-ribityl)lumazine. 5-Amino-6-(1-D-ribitylamino)uracil + L-3,4-Dihydroxybutan-2-one 4-phosphate <=> 6,7-Dimethyl-8-(D-ribityl)lumazine + 2 H2O + Orthophosphate (R04457, EC 2.5.1.78). Catalysed by 6,7-dimethyl-8-ribityllumazine synthase: FOMMEDRAFT_109484.
7) 6,7-Dimethyl-8-(D-ribityl)lumazine <=> Riboflavin. 2 6,7-Dimethyl-8-(D-ribityl)lumazine <=> Riboflavin + 5-Amino-6-(1-D-ribitylamino)uracil (R00066, EC 2.5.1.9). Catalysed by riboflavin synthase: FOMMEDRAFT_31787.
8) Riboflavin <=> FMN. ATP + Riboflavin <=> ADP + FMN (R00549, EC 2.7.1.26). Catalysed by riboflavin kinase: FOMMEDRAFT_141791.
9) FMN <=> FAD. ATP + FMN <=> Diphosphate + FAD (R00161, EC 2.7.7.2). Catalysed by FAD synthetase: FOMMEDRAFT_26280.

[Reaction sequence 62 (genes listed for only part of it)]
1) L-Glutamine <=> Carbamoyl phosphate. 2 ATP + L-Glutamine + HCO3- + H2O <=> 2 ADP + Orthophosphate + L-Glutamate + Carbamoyl phosphate (R00575, EC 6.3.5.5). Catalysed by carbamoyl-phosphate synthase large subunit: FOMMEDRAFT_138092; carbamoyl-phosphate synthase small subunit: FOMMEDRAFT_85162; carbamoyl-phosphate synthase / aspartate carbamoyltransferase: FOMMEDRAFT_169884.
2) Carbamoyl phosphate <=> N-Carbamoyl-L-aspartate. Carbamoyl phosphate + L-Aspartate <=> Orthophosphate + N-Carbamoyl-L-aspartate (R01397, EC 2.1.3.2). Catalysed by carbamoyl-phosphate synthase / aspartate carbamoyltransferase: FOMMEDRAFT_169884.
3) N-Carbamoyl-L-aspartate <=> (S)-Dihydroorotate. (S)-Dihydroorotate + H2O <=> N-Carbamoyl-L-aspartate (R01993, EC 3.5.2.3). Catalysed by dihydroorotase: FOMMEDRAFT_110814.
4) (S)-Dihydroorotate <=> Orotate. (S)-Dihydroorotate + Fumarate <=> Orotate + Succinate (R01867, EC 1.3.98.1). Catalysed by dihydroorotate dehydrogenase (fumarate): FOMMEDRAFT_83881. Alternatively: (S)-Dihydroorotate + Quinone <=> Orotate + Hydroquinone (R01868, EC 1.3.5.2). Catalysed by dihydroorotate dehydrogenase: FOMMEDRAFT_100360.
5) Orotate + 5-Phospho-alpha-D-ribose 1-diphosphate <=> Orotidine 5'-phosphate. Reaction R01870. No gene is listed for this step.
6) Orotidine 5'-phosphate <=> UMP. Orotidine 5'-phosphate <=> UMP + CO2 (R00965, EC 4.1.1.23). Catalysed by orotidine-5'-phosphate decarboxylase: FOMMEDRAFT_89007.

[Reaction sequence 63 (genes listed for only part of it)]
1) Acetyl-CoA <=> Acetoacetyl-CoA. Reaction R00238 (FOMMEDRAFT_126181, FOMMEDRAFT_106236, FOMMEDRAFT_120897, FOMMEDRAFT_130452), as in step 28 of reaction sequence 49.
2) Acetoacetyl-CoA + Acetyl-CoA <=> (S)-3-Hydroxy-3-methylglutaryl-CoA. (S)-3-Hydroxy-3-methylglutaryl-CoA + CoA <=> Acetyl-CoA + H2O + Acetoacetyl-CoA (R01978, EC 2.3.3.10). Catalysed by hydroxymethylglutaryl-CoA synthase: FOMMEDRAFT_117018.
3) (S)-3-Hydroxy-3-methylglutaryl-CoA <=> (R)-Mevalonate. (R)-Mevalonate + CoA + 2 NADP+ <=> (S)-3-Hydroxy-3-methylglutaryl-CoA + 2 NADPH + 2 H+ (R02082, EC 1.1.1.34). Catalysed by hydroxymethylglutaryl-CoA reductase (NADPH): FOMMEDRAFT_103364.
4) (R)-Mevalonate <=> (R)-5-Phosphomevalonate. Reaction R02245. No gene is listed for this step.
5) (R)-5-Phosphomevalonate <=> (R)-5-Diphosphomevalonate. ATP + (R)-5-Phosphomevalonate <=> ADP + (R)-5-Diphosphomevalonate (R03245, EC 2.7.4.2). Catalysed by phosphomevalonate kinase: FOMMEDRAFT_146943, FOMMEDRAFT_28869.
6) (R)-5-Diphosphomevalonate <=> Isopentenyl diphosphate. ATP + (R)-5-Diphosphomevalonate <=> ADP + Orthophosphate + Isopentenyl diphosphate + CO2 (R01121, EC 4.1.1.33). Catalysed by diphosphomevalonate decarboxylase: FOMMEDRAFT_123441.
7) Isopentenyl diphosphate <=> Dimethylallyl diphosphate (R01123, EC 5.3.3.2). Catalysed by isopentenyl-diphosphate Delta-isomerase: FOMMEDRAFT_121665.

[Reaction sequence 64 (genes listed for only part of it)]
1) L-Tryptophan <=> L-Formylkynurenine. L-Tryptophan + Oxygen <=> L-Formylkynurenine (R00678, EC 1.13.11.52). Catalysed by indoleamine 2,3-dioxygenase: FOMMEDRAFT_164852, FOMMEDRAFT_29270.
2) L-Formylkynurenine <=> L-Kynurenine. Reaction R01959. No gene is listed for this step.
3) L-Kynurenine <=> 3-Hydroxy-L-kynurenine. L-Kynurenine + Oxygen + NADPH + H+ <=> 3-Hydroxy-L-kynurenine + NADP+ + H2O (R01960, EC 1.14.13.9). Catalysed by kynurenine 3-monooxygenase: FOMMEDRAFT_18056.
4) 3-Hydroxy-L-kynurenine <=> 3-Hydroxyanthranilate. Reaction R02668. No gene is listed for this step.
5) 3-Hydroxyanthranilate <=> 2-Amino-3-carboxymuconate semialdehyde. 3-Hydroxyanthranilate + Oxygen <=> 2-Amino-3-carboxymuconate semialdehyde (R02665, EC 1.13.11.6). Catalysed by 3-hydroxyanthranilate 3,4-dioxygenase: FOMMEDRAFT_116978.
6) 2-Amino-3-carboxymuconate semialdehyde <=> Quinolinate. Quinolinate + H2O <=> 2-Amino-3-carboxymuconate semialdehyde (R04293). Non-enzymatic.
7) Quinolinate <=> Nicotinate D-ribonucleotide. Nicotinate D-ribonucleotide + Diphosphate + CO2 <=> Quinolinate + 5-Phospho-alpha-D-ribose 1-diphosphate (R03348, EC 2.4.2.19). Catalysed by nicotinate-nucleotide pyrophosphorylase (carboxylating): FOMMEDRAFT_110494.
8) Nicotinate D-ribonucleotide <=> Deamino-NAD+. ATP + Nicotinate D-ribonucleotide <=> Diphosphate + Deamino-NAD+ (R03005, EC 2.7.7.1, 2.7.7.18). Catalysed by nicotinamide mononucleotide adenylyltransferase: FOMMEDRAFT_16784.
9) Deamino-NAD+ <=> NAD+. ATP + Deamino-NAD+ + L-Glutamine + H2O <=> AMP + Diphosphate + NAD+ + L-Glutamate (R00257, EC 6.3.5.1). Catalysed by NAD+ synthase (glutamine-hydrolysing): FOMMEDRAFT_74810.

[Reaction sequence 65 (genes listed for only part of it)]
1) D-Glucose 1-phosphate <=> UDP-glucose. Reaction R00289 (FOMMEDRAFT_156563), as in step 3 of reaction sequence 35.
2) UDP-glucose <=> UDP-glucuronate. UDP-glucose + H2O + 2 NAD+ <=> UDP-glucuronate + 2 NADH + 2 H+ (R00286, EC 1.1.1.22). Catalysed by UDPglucose 6-dehydrogenase: FOMMEDRAFT_17672.
3) UDP-glucuronate <=> beta-D-Glucuronoside. Reaction R01383. No gene is listed for this step.
4) beta-D-Glucuronoside <=> D-Glucuronate. Reaction R01478. No gene is listed for this step.
5) D-Glucuronate <=> L-Gulonate. L-Gulonate + NADP+ <=> D-Glucuronate + NADPH + H+ (R01481, EC 1.1.1.2). Catalysed by alcohol dehydrogenase (NADP+): FOMMEDRAFT_104778, FOMMEDRAFT_132057.
6) L-Gulonate <=> L-Gulono-1,4-lactone. L-Gulono-1,4-lactone + H2O <=> L-Gulonate (R02933, EC 3.1.1.17). Catalysed by gluconolactonase: FOMMEDRAFT_164641, FOMMEDRAFT_25046.
7) L-Gulono-1,4-lactone => Ascorbate. L-Gulono-1,4-lactone + Oxygen <=> L-xylo-Hexulonolactone + Hydrogen peroxide (R03184, EC 1.1.3.8). Catalysed by L-gulonolactone oxidase: FOMMEDRAFT_80869. Then: Ascorbate <=> L-xylo-Hexulonolactone (R00647). Non-enzymatic. Alternatively: L-Gulono-1,4-lactone + Oxygen <=> Ascorbate + Hydrogen peroxide (R10053, EC 1.1.3.8). Catalysed by L-gulonolactone oxidase: FOMMEDRAFT_80869.

[Reaction sequence 66]
1) L-Valine <=> 3-Methyl-2-oxobutanoic acid. Reaction R01214 (FOMMEDRAFT_140109, FOMMEDRAFT_146435), as in step 5 of reaction sequence 4.
2) 3-Methyl-2-oxobutanoic acid <=> 2-Dehydropantoate. 5,10-Methylenetetrahydrofolate + 3-Methyl-2-oxobutanoic acid + H2O <=> Tetrahydrofolate + 2-Dehydropantoate (R01226, EC 2.1.2.11). Catalysed by 3-methyl-2-oxobutanoate hydroxymethyltransferase: FOMMEDRAFT_116604.
3) 2-Dehydropantoate <=> (R)-Pantoate. (R)-Pantoate + NADP+ <=> 2-Dehydropantoate + NADPH + H+ (R02472, EC 1.1.1.169). Catalysed by 2-dehydropantoate 2-reductase: FOMMEDRAFT_19134.
4) New starting compound: L-Aspartate <=> beta-Alanine. L-Aspartate <=> beta-Alanine + CO2 (R00489, EC 4.1.1.15). Catalysed by glutamate decarboxylase: FOMMEDRAFT_109275, FOMMEDRAFT_20904.
5) (R)-Pantoate + beta-Alanine <=> Pantothenate. ATP + (R)-Pantoate + beta-Alanine <=> AMP + Diphosphate + Pantothenate (R02473, EC 6.3.2.1). Catalysed by pantoate--beta-alanine ligase: FOMMEDRAFT_112247.

[Reaction sequence 67 (genes listed for only part of it)]
1) L-Glutamyl-tRNA(Glu) <=> (S)-4-Amino-5-oxopentanoate. Reaction R04109. No gene is listed for this step.
2) (S)-4-Amino-5-oxopentanoate <=> 5-Aminolevulinate. Reaction R02272. No gene is listed for this step.
3) 5-Aminolevulinate <=> Porphobilinogen. Reaction R00036 (FOMMEDRAFT_107929), as in step 4 of reaction sequence 60.
4) Porphobilinogen <=> Hydroxymethylbilane. Reaction R00084 (FOMMEDRAFT_107232), as in step 5 of reaction sequence 60.
5) Hydroxymethylbilane <=> Uroporphyrinogen III. Reaction R03165. No gene is listed for this step.
6) Uroporphyrinogen III <=> Precorrin 2. 2 S-Adenosyl-L-methionine + Uroporphyrinogen III <=> 2 S-Adenosyl-L-homocysteine + Precorrin 2 (R03194, EC 2.1.1.107). Catalysed by uroporphyrin-III C-methyltransferase: FOMMEDRAFT_143066.
7) Precorrin 2 <=> Sirohydrochlorin. Precorrin 2 + NAD+ <=> Sirohydrochlorin + NADH + H+ (R03947, EC 1.3.1.76). Catalysed by precorrin-2 dehydrogenase / sirohydrochlorin ferrochelatase: FOMMEDRAFT_132168.
8) Sirohydrochlorin <=> Siroheme. Siroheme + 2 H+ <=> Fe2+ + Sirohydrochlorin (R02864, EC 4.99.1.4). Catalysed by precorrin-2 dehydrogenase / sirohydrochlorin ferrochelatase: FOMMEDRAFT_132168.

[Reaction sequence 68 (genes listed for only part of it)]
1) L-Glutamyl-tRNA(Glu) <=> (S)-4-Amino-5-oxopentanoate. Reaction R04109. No gene is listed for this step.
2) (S)-4-Amino-5-oxopentanoate <=> 5-Aminolevulinate. Reaction R02272. No gene is listed for this step.
3) 5-Aminolevulinate <=> Porphobilinogen. Reaction R00036 (FOMMEDRAFT_107929), as in step 4 of reaction sequence 60.
4) Porphobilinogen <=> Hydroxymethylbilane. Reaction R00084 (FOMMEDRAFT_107232), as in step 5 of reaction sequence 60.
5) Hydroxymethylbilane <=> Uroporphyrinogen III. Reaction R03165. No gene is listed for this step.
6) Uroporphyrinogen III <=> Coproporphyrinogen III. Reaction R03197 (FOMMEDRAFT_135147), as in step 7 of reaction sequence 60.
7) Coproporphyrinogen III <=> Coproporphyrin III. Coproporphyrinogen III + 3 Oxygen <=> Coproporphyrin III + 3 Hydrogen peroxide (R04178, EC 1.3.3.15). Catalysed by protoporphyrinogen/coproporphyrinogen III oxidase: FOMMEDRAFT_90278.
8) Coproporphyrin III <=> Fe-coproporphyrin III. Fe-coproporphyrin III + 2 H+ <=> Coproporphyrin III + Fe2+ (R11329, EC 4.99.1.9). Catalysed by protoporphyrin/coproporphyrin ferrochelatase: FOMMEDRAFT_84570.
9) Fe-coproporphyrin III <=> Heme. Reaction R11522. No gene is listed for this step.

[Reaction sequence 69 (genes listed for only part of it)]
1) AMP <=> IMP. AMP + H2O <=> IMP + Ammonia (R00181, EC 3.5.4.6). Catalysed by AMP deaminase: FOMMEDRAFT_97582.
2) IMP <=> Inosine. IMP + H2O <=> Inosine + Orthophosphate (R01126, EC 3.1.3.5). Catalysed by 5'-nucleotidase: FOMMEDRAFT_20914, FOMMEDRAFT_93442; 5'/3'-nucleotidase: FOMMEDRAFT_111950, FOMMEDRAFT_142337.
3) From the substrate of step 1: AMP <=> Adenosine. AMP + H2O <=> Adenosine + Orthophosphate (R00183, EC 3.1.3.5). Catalysed by 5'-nucleotidase: FOMMEDRAFT_20914, FOMMEDRAFT_93442; 5'/3'-nucleotidase: FOMMEDRAFT_111950, FOMMEDRAFT_142337.
4) Adenosine <=> Inosine. Adenosine + H2O <=> Inosine + Ammonia (R01560, EC 3.5.4.4). Catalysed by adenosine deaminase CECR1: FOMMEDRAFT_17942.
5) Inosine <=> Hypoxanthine. Inosine + Orthophosphate <=> Hypoxanthine + alpha-D-Ribose 1-phosphate (R01863, EC 2.4.2.1). Catalysed by purine-nucleoside phosphorylase: FOMMEDRAFT_87057.
6) Hypoxanthine <=> Xanthine. Reaction R01768 or R01769. No gene is listed for this step.
7) Xanthine <=> Urate. Reaction R02103 or R02107. No gene is listed for this step.

[Reaction sequence 70 (genes listed for only part of it)]
1) Glycine + NAD+ <=> ADP-5-ethyl-4-methylthiazole-2-carboxylate. NAD+ + Glycine + [Protein]-L-cysteine <=> ADP-5-ethyl-4-methylthiazole-2-carboxylate + Nicotinamide + [Protein]-dehydroalanine + 3 H2O (R10685, EC 2.4.2.60). Catalysed by cysteine-dependent adenosine diphosphate thiazole synthase: FOMMEDRAFT_23696.
2) ADP-5-ethyl-4-methylthiazole-2-carboxylate <=> 2-(2-Carboxy-4-methylthiazol-5-yl)ethyl phosphate. Reaction R10711. No gene is listed for this step.
3) New starting compound: Pyridoxal phosphate <=> 4-Amino-2-methyl-5-(phosphooxymethyl)pyrimidine. Reaction R10686. No gene is listed for this step.
4) 4-Amino-2-methyl-5-(phosphooxymethyl)pyrimidine <=> 4-Amino-5-hydroxymethyl-2-methylpyrimidine diphosphate. ATP + 4-Amino-2-methyl-5-(phosphooxymethyl)pyrimidine <=> ADP + 4-Amino-5-hydroxymethyl-2-methylpyrimidine diphosphate (R04509, EC 2.7.4.7). Catalysed by hydroxymethylpyrimidine/phosphomethylpyrimidine kinase / thiaminase: FOMMEDRAFT_104743.
5) 4-Amino-5-hydroxymethyl-2-methylpyrimidine diphosphate + 2-(2-Carboxy-4-methylthiazol-5-yl)ethyl phosphate <=> Thiamin monophosphate. 4-Amino-5-hydroxymethyl-2-methylpyrimidine diphosphate + 2-(2-Carboxy-4-methylthiazol-5-yl)ethyl phosphate <=> Thiamin monophosphate + Diphosphate + CO2 (R10712, EC 2.5.1.3). Catalysed by thiamine-phosphate diphosphorylase / hydroxyethylthiazole kinase: FOMMEDRAFT_134198.
6) Thiamin monophosphate <=> Thiamine. Thiamin monophosphate + H2O <=> Thiamine + Orthophosphate (R02135, EC 3.1.3.2). Catalysed by acid phosphatase: FOMMEDRAFT_79539; low molecular weight phosphotyrosine protein phosphatase: FOMMEDRAFT_133439.
7) Thiamine <=> Thiamin diphosphate. ATP + Thiamine <=> AMP + Thiamin diphosphate (R00619, EC 2.7.6.2). Catalysed by thiamine pyrophosphokinase: FOMMEDRAFT_102186.

[Reaction sequence 71 (genes listed for only part of it)]
1) (6Z,9Z,12Z,15Z,18Z,21Z)-Tetracosahexaenoyl-CoA => (2E,6Z,9Z,12Z,15Z,18Z,21Z)-Tetracosaheptaenoyl-CoA. (6Z,9Z,12Z,15Z,18Z,21Z)-Tetracosahexaenoyl-CoA + Oxygen <=> (2E,6Z,9Z,12Z,15Z,18Z,21Z)-Tetracosaheptaenoyl-CoA + Hydrogen peroxide (R07934, EC 1.3.3.6). Catalysed by acyl-CoA oxidase: FOMMEDRAFT_120067, FOMMEDRAFT_19615.
2) (2E,6Z,9Z,12Z,15Z,18Z,21Z)-Tetracosaheptaenoyl-CoA => (3R,6Z,9Z,12Z,15Z,18Z,21Z)-3-Hydroxytetracosahexaenoyl-CoA. Reaction R07935. No gene is listed for this step.
3) (3R,6Z,9Z,12Z,15Z,18Z,21Z)-3-Hydroxytetracosahexaenoyl-CoA => (6Z,9Z,12Z,15Z,18Z,21Z)-3-Oxotetracosahexaenoyl-CoA. Reaction R07936. No gene is listed for this step.
4) (6Z,9Z,12Z,15Z,18Z,21Z)-3-Oxotetracosahexaenoyl-CoA => (4Z,7Z,10Z,13Z,16Z,19Z)-Docosahexaenoyl-CoA. (4Z,7Z,10Z,13Z,16Z,19Z)-Docosahexaenoyl-CoA + Acetyl-CoA <=> CoA + (6Z,9Z,12Z,15Z,18Z,21Z)-3-Oxotetracosahexaenoyl-CoA (R07937, EC 2.3.1.16, 2.3.1.176). Catalysed by acetyl-CoA acyltransferase 1: FOMMEDRAFT_106236, FOMMEDRAFT_120897, FOMMEDRAFT_130452; sterol carrier protein 2: FOMMEDRAFT_19696.
5) New starting compound: (6Z,9Z,12Z,15Z,18Z)-Tetracosapentaenoyl-CoA => (2E,6Z,9Z,12Z,15Z,18Z)-Tetracosahexaenoyl-CoA. (6Z,9Z,12Z,15Z,18Z)-Tetracosapentaenoyl-CoA + Oxygen <=> (2E,6Z,9Z,12Z,15Z,18Z)-Tetracosahexaenoyl-CoA + Hydrogen peroxide (R07950, EC 1.3.3.6). Catalysed by acyl-CoA oxidase: FOMMEDRAFT_120067, FOMMEDRAFT_19615.
6) (2E,6Z,9Z,12Z,15Z,18Z)-Tetracosahexaenoyl-CoA => (3R,6Z,9Z,12Z,15Z,18Z)-3-Hydroxytetracosapentaenoyl-CoA. Reaction R07951. No gene is listed for this step.
7) (3R,6Z,9Z,12Z,15Z,18Z)-3-Hydroxytetracosapentaenoyl-CoA => (6Z,9Z,12Z,15Z,18Z)-3-Oxotetracosapentaenoyl-CoA. Reaction R07952. No gene is listed for this step.
8) (6Z,9Z,12Z,15Z,18Z)-3-Oxotetracosapentaenoyl-CoA => (4Z,7Z,10Z,13Z,16Z)-Docosapentaenoyl-CoA. (4Z,7Z,10Z,13Z,16Z)-Docosapentaenoyl-CoA + Acetyl-CoA <=> CoA + (6Z,9Z,12Z,15Z,18Z)-3-Oxotetracosapentaenoyl-CoA (R07953, EC 2.3.1.16, 2.3.1.176). Catalysed by acetyl-CoA acyltransferase 1: FOMMEDRAFT_106236, FOMMEDRAFT_120897, FOMMEDRAFT_130452; sterol carrier protein 2: FOMMEDRAFT_19696.

[Reaction sequence 72 (genes listed for only part of it)]
1) L-Glutamate <=> N-Acetyl-L-glutamate. Acetyl-CoA + L-Glutamate <=> CoA + N-Acetyl-L-glutamate (R00259, EC 2.3.1.1). Catalysed by amino-acid N-acetyltransferase: FOMMEDRAFT_27655; glutamate N-acetyltransferase / amino-acid N-acetyltransferase: FOMMEDRAFT_100900.
2) N-Acetyl-L-glutamate <=> N-Acetyl-L-glutamate 5-phosphate. Reaction R02649. No gene is listed for this step.
3) N-Acetyl-L-glutamate 5-phosphate <=> N-Acetyl-L-glutamate 5-semialdehyde. Reaction R03443. No gene is listed for this step.
4) N-Acetyl-L-glutamate 5-semialdehyde <=> N-Acetylornithine. N-Acetylornithine + 2-Oxoglutarate <=> N-Acetyl-L-glutamate 5-semialdehyde + L-Glutamate (R02283, EC 2.6.1.11). Catalysed by acetylornithine aminotransferase: FOMMEDRAFT_29811.
5) N-Acetylornithine <=> L-Ornithine. N-Acetylornithine + L-Glutamate <=> L-Ornithine + N-Acetyl-L-glutamate (R02282, EC 2.3.1.35). Catalysed by glutamate N-acetyltransferase / amino-acid N-acetyltransferase: FOMMEDRAFT_100900.

[Reaction sequence 73 (genes listed for only part of it)]
1) IMP <=> N6-(1,2-Dicarboxyethyl)-AMP. Reaction R01135. No gene is listed for this step.
2) N6-(1,2-Dicarboxyethyl)-AMP <=> AMP. N6-(1,2-Dicarboxyethyl)-AMP <=> Fumarate + AMP (R01083, EC 4.3.2.2). Catalysed by adenylosuccinate lyase: FOMMEDRAFT_81205.

Name of this pathway: Metabolic pathways - Fomitiporia mediterranea
KEGG pathway fme01100
